P1_A2 (Mvgnu/glyclact): Fatty Acid Metabolism
Organism: an organism or community that the file does not name
6 reactions and 1 gene.
The model file names no subsystems; reactions are grouped by the subsystem or pathway that their identifiers have in BiGG, VMH, KEGG or MetaCyc, so a group may be only a fragment of its pathway.

reaction | equation | compartment | EC | gene rule | PMID
24DECOAR: 2 4 dienoyl CoA reductase | 2 trans 4 cis decadienoyl CoA + H+ + NADPH → Trans-Dec-2-enoyl-CoA + NADP+ | cytosol | - | AJJDEDNH_03028 | -
3HPTNCOAR: 3R 3 Hydroxypentanoyl CoA reductase | 3-Hydroxypentoyl-CoA + NADP+ → 3 Oxopentanoyl CoA + H+ + NADPH | cytosol | - | - | -
KAT33: 3 Oxopentanoyl CoA thiolase | 3 Oxopentanoyl CoA + CoA → Acetyl-CoA + Propanoyl-CoA | cytosol | - | - | -
FAO10 | ATP + 9 CoA + 7 FAD + 8 H2O + 8 NAD+ + Octadecenoate (n-C18:1) → 9 Acetyl-CoA + AMP + 7 FADH2 + 8 H+ + 8 NADH + Diphosphate | cytosol | - | - | -
FAO11 | ATP + 8 CoA + 6 FAD + 7 H2O + Hexadecenoate (n-C16:1) + 7 NAD+ → 8 Acetyl-CoA + AMP + 6 FADH2 + 7 H+ + 7 NADH + Diphosphate | cytosol | - | - | -
FAS120: Fatty acid synthase  n C120 | Decanoate (n-C10:0) + 3 H+ + Malonyl CoA + 2 NADPH → CO2 + CoA + Dodecanoate (n-C12:0) + H2O + 2 NADP+ | cytosol | 2.3.1.85 | - | -